1531.0 (lanl/friendlyNets), a genome-scale metabolic model of Enterocloster clostridioformis: subsystems with one or two reactions
The model file names no subsystems; reactions are grouped by the subsystem or pathway that their identifiers have in BiGG, VMH, KEGG or MetaCyc, so a group may be only a fragment of its pathway.

Biosynthesis of siderophore group nonribosomal peptides
- H2O + Isochorismate -> Pyruvate + 2,3-Dihydroxy-2,3-dihydrobenzoate in the cytosol. Isochorismate pyruvate-hydrolase (EC 3.3.2.1), encoded by QIX93957.1.

Benzoate degradation
- NADP + (S)-3-Hydroxybutyryl-CoA <-> NADPH + Acetoacetyl-CoA + H+ in the cytosol. (S)-3-Hydroxybutanoyl-CoA:NADP+ oxidoreductase (EC 1.1.1.157), encoded by QIX91937.1 or QIX92022.1.
- 4-Carboxymuconolactone + H+ -> 3-oxoadipate-enol-lactone + CO2 in the cytosol. 4-Carboxymuconolactone carboxy-lyase (EC 4.1.1.44), encoded by QIX90469.1.

S-adenosyl-L-methionine cycle I
- S-Ribosylhomocysteine -> Homocysteine + 4-5-dihydroxy-2-3-pentanedione in the cytosol. S-ribosylhomocysteine lyase (EC 4.4.1.21), encoded by QIX91711.1.

(aminomethyl)phosphonate degradation
- H2O + PPi -> 2 Phosphate + H+ in the cytosol. diphosphate phosphohydrolase (EC 3.6.1.1), encoded by QIX92622.1 or QIX90427.1.

D-arabinose degradation II
- D-Arabinose <-> D-Ribulose in the cytosol. D-arabinose aldose-ketose-isomerase (EC 5.3.1.3), encoded by QIX93485.1.

Taurine and hypotaurine metabolism
- ATP + Acetate <-> Acetylphosphate + ADP in the cytosol. ATP:acetate phosphotransferase (EC 2.7.2.1, 2.7.2.15), encoded by QIX89705.1.
- Phosphate + Acetyl-CoA <-> CoA + Acetylphosphate in the cytosol. acetyl-CoA:phosphate acetyltransferase (EC 2.3.1.8), encoded by QIX89704.1 or QIX90591.1.

2-deoxy-D-glucose 6-phosphate degradation
- 2-Deoxy-D-gluconate + NAD <-> 3-Dehydro-2-deoxy-D-gluconate + NADH + H+ in the cytosol. 2-deoxy-D-gluconate 3-dehydrogenase (EC 1.1.1.125), encoded by QIX91374.1 or QIX94084.1 or QIX90706.1 or QIX93371.1 or QIX89363.1 or QIX91811.1.

Steroid hormone biosynthesis
- Estrone 3-sulfate + H2O <-> Sulfate + Estrone + H+ in the cytosol. Estrone 3-sulfate sulfohydrolase (EC 3.1.6.1, 3.1.6.2), encoded by QIX91666.1.

L-lysine biosynthesis I
- L-Aspartate4-semialdehyde + Pyruvate -> Dihydrodipicolinate + 2 H2O + H+ in the cytosol. L-Aspartate-4-semialdehyde hydro-lyase (adding pyruvate and cyclizing) (EC 4.2.1.52), encoded by QIX91003.1 or QIX89338.1 or QIX93331.1.

glycerol degradation I
- Glycerol [cytosol] <-> Glycerol [extracellular space]. glycerol transport in/out via diffusion reversible, encoded by QIX90449.1.

citrate lyase activation
- ATP + Dephospho-CoA -> 2'-(5''-triphosphoribosyl)-3'-dephospho-CoA + Adenine in the cytosol. ATP:3'-dephospho-CoA 5-triphosphoribosyltransferase (EC 2.4.2.52, 2.7.8.25), encoded by QIX92102.1.

Tyrosine metabolism
- 5-Carboxymethyl-2-hydroxymuconate <-> 5-Carboxy-2-oxohept-3-enedioate in the cytosol. 5-Carboxymethyl-2-hydroxymuconate delta2,delta4-2-oxo,delta3-isomerase (EC 5.3.3.10), encoded by QIX92870.1.
- H+ + Fumarate + Acetoacetate <-> Fumarylacetoacetate + H2O in the cytosol. 4-fumarylacetoacetate fumarylhydrolase (EC 3.7.1.2), encoded by QIX91706.1.

Lipoic acid metabolism
- Lipoate + ATP -> Lipoyl-AMP + PPi in the cytosol. ATP:lipoate adenylyltransferase (EC 2.7.7.63), encoded by QIX91837.1.
- (R)-Lipoic acid + ATP -> PPi + Lipoyl-AMP in the cytosol. ATP:lipoate adenylyltransferase (EC 2.7.7.63), encoded by QIX91837.1.

superoxide radicals degradation
- O2 + H2O2 -> 2 O2- + 2 H+ in the cytosol. Superoxide:superoxide oxidoreductase (EC 1.15.1.1), encoded by QIX93124.1.

choline-O-sulfate degradation
- Choline sulfate + H2O -> Sulfate + H+ + Choline in the cytosol. Choline sulfate sulfohydrolase (EC 3.1.6.6), encoded by QIX91120.1.

rubber biosynthesis
- Farnesyldiphosphate + Isopentenyldiphosphate -> trans,trans,cis-Geranylgeranyl diphosphate + PPi + H+ in the cytosol. Farnesyl diphosphate:Isopentenyl diphosphate farnesyl cistransferase (EC 2.5.1.-), encoded by QIX89627.1 or QIX91363.1.

Tryptophan metabolism
- H2O + L-Tryptophan -> NH3 + Pyruvate + indol in the cytosol. L-tryptophan indole-lyase (deaminating; pyruvate-forming) (EC 4.1.99.1), encoded by QIX90345.1.
- 2-Amino-3-carboxymuconate semialdehyde -> H2O + Quinolinate in the cytosol. rxn02989, no gene assigned.

glycerol degradation V
- Phosphoenolpyruvate + Glycerone <-> Pyruvate + Glycerone-phosphate in the cytosol. Phosphoenolpyruvate:glycerone phosphotransferase (EC 2.7.1.121), encoded by QIX92164.1 or QIX90444.1 or QIX90442.1 or QIX90442.1 or QIX92165.1 or QIX90443.1 or QIX89982.1 or QIX89531.1 or QIX90146.1.

D-Glutamine and D-glutamate metabolism
- UDP-MurNAc + ATP + L-Alanine -> UDP-N-acetylmuramoyl-L-alanine + ADP + Phosphate + H+ in the cytosol. UDP-N-acetylmuramate:L-alanine ligase (ADP-forming) (EC 6.3.2.8), encoded by QIX92672.1.
- ATP + D-Glutamate + UDP-N-acetylmuramoyl-L-alanine -> ADP + Phosphate + H+ + UDP-N-acetylmuramoyl-L-alanyl-D-glutamate in the cytosol. UDP-N-acetylmuramoyl-L-alanine:D-glutamate ligase(ADP-forming) (EC 6.3.2.9), encoded by QIX93719.1 or QIX92124.1.

Glutathione metabolism
- H2O + Cys-Gly <-> Glycine + L-Cysteine in the cytosol. L-cysteinylglycine dipeptidase (EC 3.4.11.1, 3.4.11.2, 3.4.11.23), encoded by QIX92454.1 or QIX90183.1 or QIX90183.1 or QIX91310.1.

heterolactic fermentation
- 6-Phospho-D-gluconate + NAD -> NADH + CO2 + D-Ribulose5-phosphate in the cytosol. rxn11040 (EC 1.1.1.343, 1.1.1.44), encoded by QIX92363.1.

ATP biosynthesis
- ADP [cytosol] + Phosphate [cytosol] + 4 H+ [extracellular space] <-> H2O [cytosol] + ATP [cytosol] + 3 H+ [cytosol]. F(1)-ATPase (EC 3.6.3.14, 7.1.2.2), encoded by QIX89886.1 or QIX89885.1 or (QIX93975.1 and QIX89881.1 and QIX89882.1 and QIX89880.1 and QIX89883.1).

adenosylcobalamin biosynthesis II (aerobic)
- S-Adenosyl-L-methionine + UroporphyrinogenIII <-> Precorrin 1 + S-Adenosyl-homocysteine + H+ in the cytosol. S-adenosyl-L-methionine:uroporphyrinogen-III C-methyltransferase (EC 2.1.1.107), encoded by QIX93970.1 or QIX89791.1.
- S-Adenosyl-L-methionine + Precorrin 1 <-> S-Adenosyl-homocysteine + Precorrin 2 in the cytosol. S-adenosyl-L-methionine:precorrin-1 C-methyltransferase (EC 2.1.1.107), encoded by QIX93970.1 or QIX89791.1.

aerobic respiration I (cytochrome c)
- NADH + H+ + Ubiquinone-8 -> NAD + Ubiquinol-8 in the cytosol. dihydronicotinamide adenine dinucleotide-coenzyme Q reductase (EC 1.6.5.2, 1.6.5.3, 1.6.5.9), encoded by QIX92133.1.

ophiobolin F biosynthesis
- Geranylgeranyl diphosphate + Isopentenyldiphosphate -> pendp + PPi + H+ in the cytosol. geranylgeranyl-diphosphate:isopentenyl-diphosphate transtransferase (EC 2.5.1.81), encoded by QIX90439.1.

Selenocompound metabolism
- Selenide + H2O + ATP -> Selenophosphate + Phosphate + AMP + 2 H+ in the cytosol. ATP:selenide, water phosphotransferase (EC 2.7.9.3), encoded by QIX93251.1.

long-chain fatty acid activation
- ATP + CoA + ocdca -> strcoa + PPi + AMP + H+ in the cytosol. acyl-coenzyme A ligase (EC 6.2.1.3), encoded by QIX91732.1 or QIX93370.1 or QIX92020.1 or QIX92637.1.
- ATP + CoA + Myristic acid -> PPi + AMP + H+ + Myristoyl-CoA in the cytosol. acyl-coenzyme A ligase (EC 6.2.1.3), encoded by QIX91732.1 or QIX93370.1 or QIX92020.1 or QIX92637.1.

9-decynoate biosynthesis
- Decanoate + ATP + ACP -> PPi + AMP + H+ + Decanoyl-ACP in the cytosol. acyl-[acyl-carrier-protein] synthetase  (n-C10:0) (EC 6.2.1.20), encoded by QIX89738.1 or QIX92636.1 or QIX92086.1.

sedoheptulose bisphosphate bypass
- ATP + Sedoheptulose7-phosphate -> ADP + H+ + Sedoheptulose 1,7-bisphosphate in the cytosol. ATP:Sedoheptulose 7-phosphate 1-phosphotransferase (EC 2.7.1.11), encoded by QIX92144.1 or QIX89257.1 or QIX89980.1.

pentose phosphate pathway (oxidative branch) I
- NADP + D-glucose-6-phosphate <-> NADPH + H+ + 6-phospho-D-glucono-1-5-lactone in the cytosol. D-glucose-6-phosphate:NADP+ 1-oxidoreductase (EC 1.1.1.363, 1.1.1.49), encoded by QIX94108.1.

Xylene degradation
- NAD + CoA + Propanal <-> NADH + H+ + Propionyl-CoA in the cytosol. propanal:NAD+ oxidoreductase (CoA-acylating) (EC 1.2.1.-, 1.2.1.87), encoded by QIX89723.1 or QIX89726.1.

superpathway of fucose and rhamnose degradation
- alpha-L-Rhamnose <-> beta-L-Rhamnose in the cytosol. RXN0-5306 (EC 5.1.3.-, 5.1.3.32), encoded by QIX93992.1.
- 6-deoxy-alpha-L-galactopyranose <-> 6-deoxy-beta-L-galactopyranose in the cytosol. RXN0-5298 (EC 5.1.3.-, 5.1.3.29), encoded by QIX93488.1.

thiamine diphosphate biosynthesis I (E. coli)
- (2R,5Z)-4-methyl-5-[2-(phosphonatooxy)ethylidene]-2,5-dihydro-1,3-thiazole-2-carboxylate + 2 H+ + 4-Amino-2-methyl-5-diphosphomethylpyrimidine -> CO2 + PPi + Thiamine phosphate in the cytosol. thiamin phosphate synthase (EC 2.5.1.3), encoded by QIX92293.1.

cytidylyl molybdenum cofactor biosynthesis
- CTP + Mo-molybdopterin <-> MCD + PPi in the cytosol. molybdenum cofactor cytidylyltransferase (EC 2.7.7.76), encoded by QIX93348.1.

reductive acetyl coenzyme A pathway I (homoacetogenic bacteria)
- 2 Oxidized-ferredoxins + H2O + CO <-> 2 Reduced-ferredoxins + CO2 + 3 H+ in the cytosol. rxn40505_c0 (EC 1.2.7.4), encoded by QIX89702.1.

pyruvate fermentation to acetate and lactate I
- NAD + CoA + Pyruvate -> NADH + CO2 + Acetyl-CoA in the cytosol. pyruvate:NAD+ 2-oxidoreductase (CoA-acetylating) (EC 1.2.1.-, 1.2.1.M10, 1.2.4.1), encoded by QIX90429.1 or QIX91158.1 or QIX91836.1.

methylerythritol phosphate pathway I
- 1-Hydroxy-2-methyl-2-butenyl 4-diphosphate + Oxidized-flavodoxins + H2O <-> Reduced-flavodoxins + 2 H+ + 2-C-methyl-D-erythritol2-4-cyclodiphosphate in the cytosol. rxn43581_c0 (EC 1.17.7.3), encoded by QIX89630.1.

UDP-N-acetyl-beta-L-fucosamine biosynthesis
- UDP-2-acetamido-2,6-dideoxy-beta-L-talose <-> UDP-2-acetamido-2,6-dideoxy-L-galactose(2-) in the cytosol. UDP-2-acetamido-2,6-dideoxy-beta-L-talose 2-epimerase (EC 5.1.3.28), encoded by QIX93624.1.

glycogen degradation I
- Phosphate + Maltotetraose -> Glucose-1-phosphate + Amylotriose in the cytosol. maltodextrin phosphorylase (EC 2.4.1.1), encoded by QIX92616.1 or QIX90125.1.

L-lysine degradation VII
- H2O2 + 2-Oxo-6-aminocaproate -> 5-Aminopentanoate + H2O + CO2 in the cytosol. RXN-8243, no gene assigned.

poly(ribitol phosphate) wall teichoic acid biosynthesis I (B. subtilis)
- UDP-N-acetyl-D-mannosamine + Undecaprenyl diphospho N-acetyl-glucosamine -> UDP + N-Acetyl-beta-D-mannosaminyl-1,4-N-acetyl-D- glucosaminyldiphosphoundecaprenol in the cytosol. UDP-N-acetyl-D-mannosamine:N-acetyl-beta-D-glucosaminyldiphosphoundecaprenol beta-1,4-N-acetylmannosaminyltransferase (EC 2.4.1.187), no gene assigned.

Synthesis and degradation of ketone bodies
- Succinate + Acetoacetyl-CoA -> Succinyl-CoA + Acetoacetate in the cytosol. succinyl-CoA:acetoacetate CoA-transferase (EC 2.8.3.5), no gene assigned.
- Acetyl-CoA + Acetoacetate -> HMG-CoA in the cytosol. (S)-3-hydroxy-3-methylglutaryl-CoA acetoacetate-lyase (acetyl-CoA-forming) (EC 4.1.3.4), no gene assigned.

enterobacterial common antigen biosynthesis
- UDP-N-acetylglucosamine + Undecaprenylphosphate -> UMP + Undecaprenyl diphospho N-acetyl-glucosamine in the cytosol. UDP-N-acetyl-D-glucosamine:undecaprenyl-phosphate N-acetyl-D-glucosamine phosphotransferase (EC 2.7.8.33), no gene assigned.

trehalose biosynthesis I
- UDP + Trehalose 6-phosphate -> UDP-glucose + D-glucose-6-phosphate in the cytosol. UDPglucose:D-glucose-6-phosphate 1-alpha-D-glucosyltransferase (EC 2.4.1.15), no gene assigned.

pyridoxal 5'-phosphate biosynthesis II
- L-Glutamine + ribose-5-phosphate + Glyceraldehyde3-phosphate -> 3 H2O + Phosphate + Pyridoxal phosphate + L-Glutamate + H+ in the cytosol. pyridoxal 5'-phosphate synthase (glutamine hydrolyzing) (EC 4.3.3.6), no gene assigned.

mixed acid fermentation
- Phosphate + Oxaloacetate -> Phosphoenolpyruvate + H2CO3 in the cytosol. phosphate:oxaloacetate carboxy-lyase (phosphorylating) (EC 4.1.1.31), no gene assigned.

assimilatory sulfate reduction II
- 3 H2O + H2S + 6 Oxidized-ferredoxins -> 6 H+ + Sulfite + 6 Reduced-ferredoxins in the cytosol. SULFITE-REDUCTASE-FERREDOXIN-RXN (EC 1.8.7.1), no gene assigned.